# Glyoxylate and dicarboxylate metabolism - Streptococcus thermophilus S9
KEGG pathway sths00630
Organism: Streptococcus thermophilus S9 (Prokaryotes > Bacteria > Bacilli > Streptococcus)
Projected from a reference pathway through KEGG orthologs, so not all of it need apply to this organism.
Class: Metabolism > Carbohydrate metabolism

[Reactions]
2-Phosphoglycolate => Glycolate. 2-Phosphoglycolate + H2O <=> Glycolate + Orthophosphate (R01334, EC 3.1.3.18). Catalysed by phosphoglycolate phosphatase: AVT04_00415.
Glycine => L-Serine. 5,10-Methylenetetrahydrofolate + Glycine + H2O <=> Tetrahydrofolate + L-Serine (R00945, EC 2.1.2.1). Catalysed by glycine hydroxymethyltransferase: glyA (AVT04_01170).
Glycine => Ammonia. Glycine + Tetrahydrofolate + NAD+ <=> 5,10-Methylenetetrahydrofolate + Ammonia + CO2 + NADH + H+ (R01221, EC 1.4.1.27). Catalysed by dihydrolipoyl dehydrogenase: AVT04_09450.
Acetyl-CoA + Oxaloacetate <=> Citrate. Citrate + CoA <=> Acetyl-CoA + H2O + Oxaloacetate (R00351, EC 2.3.3.5). Catalysed by 2-methylcitrate synthase: AVT04_08525.
Citrate <=> cis-Aconitate. Citrate <=> cis-Aconitate + H2O (R01325, EC 4.2.1.3). Catalysed by aconitate hydratase A / 2-methylisocitrate dehydratase: AVT04_08520.
cis-Aconitate <=> Isocitrate. Isocitrate <=> cis-Aconitate + H2O (R01900, EC 4.2.1.3). Catalysed by aconitate hydratase A / 2-methylisocitrate dehydratase: AVT04_08520.
L-Glutamate => L-Glutamine. ATP + L-Glutamate + Ammonia <=> ADP + Orthophosphate + L-Glutamine (R00253, EC 6.3.1.2). Catalysed by glutamine synthetase: AVT04_06195.
D-Glycerate => 2-Phospho-D-glycerate. D-Glycerate + ATP <=> 2-Phospho-D-glycerate + ADP (R08572, EC 2.7.1.165). Catalysed by glycerate 2-kinase: AVT04_01755.
